Glycine, serine and threonine metabolism in Catonella morbi
Subsystem of 43997.0 (lanl/friendlyNets), a genome-scale metabolic model of Catonella morbi. It holds 18 reactions and 15 genes.
The model file names no subsystems; reactions are grouped by the subsystem or pathway that their identifiers have in BiGG, VMH, KEGG or MetaCyc, so a group may be only a fragment of its pathway.

reaction | equation | compartment | EC | gene rule | PMID
rxn00337_c0: ATP:L-aspartate 4-phosphotransferase | ATP + L-Aspartate ⇌ 4-Phospho-L-aspartate + ADP | cytosol | 2.7.2.4 | ESL01902.1 | -
rxn01643_c0: L-Aspartate-4-semialdehyde:NADP+ oxidoreductase (phosphorylating) | NADPH + H+ + 4-Phospho-L-aspartate → NADP + Phosphate + L-Aspartate4-semialdehyde | cytosol | 1.2.1.11 | ESL02076.1 | -
rxn01301_c0: L-Homoserine:NAD+ oxidoreductase | L-Homoserine + NAD ⇌ NADH + H+ + L-Aspartate4-semialdehyde | cytosol | 1.1.1.3 | ESL01904.1 | -
rxn01302_c0: L-Homoserine:NADP+ oxidoreductase | NADP + L-Homoserine ⇌ NADPH + H+ + L-Aspartate4-semialdehyde | cytosol | 1.1.1.3 | ESL01904.1 | -
rxn01102_c0: ATP:(R)-glycerate 3-phosphotransferase | Glycerate + ATP → 3-Phosphoglycerate + ADP + H+ | cytosol | 2.7.1.31 | ESL02518.1 or ESL02361.1 | -
rxn01101_c0: 3-Phospho-D-glycerate:NAD+ 2-oxidoreductase | NAD + 3-Phosphoglycerate ⇌ 3-Phosphonooxypyruvate + NADH + H+ | cytosol | 1.1.1.95 | ESL02763.1 | -
rxn02914_c0: 3-Phosphoserine:2-oxoglutarate aminotransferase | 2-Oxoglutarate + phosphoserine ⇌ L-Glutamate + 3-Phosphonooxypyruvate | cytosol | 2.6.1.52 | ESL02762.1 | -
rxn01300_c0: ATP:L-homoserine O-phosphotransferase | ATP + L-Homoserine → O-Phospho-L-homoserine + ADP + H+ | cytosol | 2.7.1.39 | ESL03038.1 | -
rxn01069_c0: O-phospho-L-homoserine phosphate-lyase (adding water;L-threonine-forming) | H2O + O-Phospho-L-homoserine → Phosphate + L-Threonine | cytosol | 4.2.3.1, 4.2.99.2 | ESL03003.1 | -
rxn00737_c0: L-threonine ammonia-lyase (2-oxobutanoate-forming) | L-Threonine → 2-Oxobutyrate + NH3 | cytosol | 4.3.1.19 | ESL04409.1 | -
rxn00541_c0: L-threonine acetaldehyde-lyase (glycine-forming) | L-Threonine ⇌ Glycine + Acetaldehyde | cytosol | 4.1.2.5 | ESL01584.1 | -
rxn00692_c0: 5,10-Methylenetetrahydrofolate:glycine hydroxymethyltransferase | H2O + Glycine + 5-10-Methylenetetrahydrofolate ⇌ Tetrahydrofolate + L-Serine | cytosol | 2.1.2.1 | ESL04350.1 | -
rxn00165_c0: L-serine ammonia-lyase | L-Serine → Pyruvate + NH3 | cytosol | 4.2.1.13, 4.3.1.17, 4.3.1.19 | ESL04409.1 or (ESL04671.1 and ESL04672.1) | -
rxn15167_c0: L-serine hydro-lyase (adding homocysteine; L-cystathionine-forming) | L-Serine + Homocysteine → H2O + (2R)-2-azaniumyl-4-{[(2R)-2-azaniumyl-2-carboxylatoethyl]sulfanyl}butanoate | cytosol | 4.2.1.22 | - | -
rxn04142_c0: L-Allothreonine acetaldehyde-lyase | L-Allothreonine ⇌ Glycine + Acetaldehyde | cytosol | 4.1.2.48, 4.1.2.49, 4.1.2.5 | ESL01584.1 | -
rxn00599_c0: Succinyl-CoA:glycine C-succinyl-transferase(decarboxylating) | Glycine + H+ + Succinyl-CoA → CoA + CO2 + 5-Aminolevulinate | cytosol | 2.3.1.37 | - | -
rxn00420_c0: O-phospho-L-serine phosphohydrolase | phosphoserine + H2O → Phosphate + L-Serine | cytosol | 3.1.3.3 | ESL03038.1 | -
rxn10770_c0: choline dehydrogenase | NAD + Choline ⇌ Betaine aldehyde + NADH + H+ | cytosol | 1.1.1.1 | ESL04666.1 | -

Genes: ESL04409.1, ESL04671.1, ESL04672.1, ESL01902.1, ESL02518.1, ESL02361.1, ESL04350.1, ESL01904.1, ESL02076.1, ESL03038.1, ESL03003.1, ESL02763.1, ESL01584.1, ESL04666.1, ESL02762.1